One subsystem of EMBL GEMs Micrococcus luteus NCTC 2665, a genome-scale metabolic model of Micrococcus luteus NCTC 2665: 21 reactions and 28 genes.
The model file names no subsystems; reactions are grouped by the subsystem or pathway that their identifiers have in BiGG, VMH, KEGG or MetaCyc, so a group may be only a fragment of its pathway.

1. Alcohol dehydrogenase (ethanol, NADP), EC 1.1.1.1, 1.1.1.184, 1.1.1.2
   Ethanol + NADP+ ⇌ Acetaldehyde + H+ + NADPH  (cytosol)
   Genes: WP_010080428.1 or WP_012751145.1

2. Enolase, EC 4.2.1.11
   D-Glycerate 2-phosphate ⇌ H2O + Phosphoenolpyruvate  (cytosol)
   Genes: WP_010079332.1

3. Pyruvate kinase, EC 2.7.1.40
   ADP + H+ + Phosphoenolpyruvate → ATP + Pyruvate  (cytosol)
   Genes: WP_010078753.1 or WP_010078907.1 or WP_010080558.1

4. L-lactate dehydrogenase, EC 1.1.1.27
   L-Lactate + NAD+ ⇌ H+ + NADH + Pyruvate  (cytosol)
   Genes: WP_010079965.1

5. Glucose-1-phosphatase, EC 3.1.3.10
   D-Glucose 1-phosphate + H2O → D-Glucose + Phosphate  (periplasm)

6. Glucose 6 phosphate isomerase, EC 5.3.1.9
   Beta D glucose 6 phosphate ⇌ D-Fructose 6-phosphate  (cytosol)
   Genes: WP_010078712.1

7. Phosphofructokinase, EC 2.7.1.11
   ATP + D-Fructose 6-phosphate → ADP + D-Fructose 1,6-bisphosphate + H+  (cytosol)
   Genes: WP_002854764.1

8. Fructose-bisphosphate aldolase, EC 4.1.2.13
   D-Fructose 1,6-bisphosphate ⇌ Dihydroxyacetone phosphate + Glyceraldehyde 3-phosphate  (cytosol)
   Genes: WP_010079598.1 or WP_010080265.1

9. Triose-phosphate isomerase, EC 5.3.1.1
   Dihydroxyacetone phosphate ⇌ Glyceraldehyde 3-phosphate  (cytosol)
   Genes: WP_010078716.1

10. Glyceraldehyde-3-phosphate dehydrogenase, EC 1.2.1.59
   Glyceraldehyde 3-phosphate + NAD+ + Phosphate ⇌ 3-Phospho-D-glyceroyl phosphate + H+ + NADH  (cytosol)
   Genes: WP_010078718.1 or WP_010078885.1 or WP_010080266.1

11. Phosphoglycerate kinase, EC 2.7.2.3
   3-Phospho-D-glycerate + ATP ⇌ 3-Phospho-D-glyceroyl phosphate + ADP  (cytosol)
   Genes: WP_010078717.1

12. Fructose-bisphosphatase, EC 3.1.3.11
   D-Fructose 1,6-bisphosphate + H2O → D-Fructose 6-phosphate + Phosphate  (cytosol)
   Genes: WP_010079064.1 or WP_010079310.1

13. Glucose-6-phosphate isomerase, EC 5.3.1.9
   D-Glucose 6-phosphate ⇌ D-Fructose 6-phosphate  (cytosol)
   Genes: WP_010078712.1

14. Glycine-cleavage complex, EC 1.8.1.4
   NAD+ + Dihydrolipolprotein → H+ + NADH + Lipoylprotein  (cytosol)
   Genes: WP_010078529.1

15. PEPCK re, EC 4.1.1.32
   GTP + Oxaloacetate → CO2 + GDP + Phosphoenolpyruvate  (cytosol)
   Genes: WP_010079483.1

16. Phosphoglycerate mutase, EC 5.4.2.12
   D-Glycerate 2-phosphate ⇌ 3-Phospho-D-glycerate  (cytosol)
   Genes: WP_010078831.1 or WP_010079453.1 or WP_012750853.1

17. 1,4-alpha-glucan branching enzyme (glycogen -> bglycogen), EC 2.4.1.18
   Glycogen → Branching glycogen  (cytosol)
   Genes: WP_012750742.1

18. Glycogen debranching enzyme (bglycogen -> glycogen), EC 2.4.1.18
   Branching glycogen → Glycogen  (cytosol)
   Genes: WP_010080415.1

19. Glycogen phosphorylase
   Glycogen + Phosphate → D-Glucose 1-phosphate  (cytosol)
   Genes: WP_012750742.1

20. Glucose-1-phosphate adenylyltransferase, EC 2.7.7.27
   ATP + D-Glucose 1-phosphate + H+ → ADPglucose + Diphosphate  (cytosol)
   Genes: WP_010078687.1 or WP_010078951.1 or WP_010079494.1

21. Glycogen synthase (ADPGlc), EC 2.4.1.21
   ADPglucose → ADP + Glycogen + H+  (cytosol)

Genes: WP_010080428.1, WP_012751145.1, WP_010079332.1, WP_010079598.1, WP_010080265.1, WP_010079064.1, WP_010079310.1, WP_010078712.1, WP_010078718.1, WP_010078885.1, WP_010080266.1, WP_010078529.1, WP_012750742.1, WP_010080415.1, WP_010078687.1, WP_010078951.1, WP_010079494.1, WP_010079965.1, WP_010079483.1, WP_002854764.1, WP_010078717.1, WP_010078831.1, WP_010079453.1, WP_012750853.1, WP_010078753.1, WP_010078907.1, WP_010080558.1, WP_010078716.1

Subsystem: Glycolysis / Gluconeogenesis